A KEGG organism pathway
Organism: Chlamydia trachomatis A/HAR-13 (Prokaryotes > Bacteria > Chlamydiota > Chlamydia)
Derived from the reference map by orthology, which does not show that the pathway is active here.

Reactions
Nicotinate D-ribonucleotide => Nicotinate D-ribonucleoside. Nicotinate D-ribonucleotide + H2O <=> Nicotinate D-ribonucleoside + Orthophosphate (R03346, EC 3.1.3.5). Catalysed by 5'/3'-nucleotidase: surE (CTA_0238).
Nicotinamide D-ribonucleotide => Nicotinamide-beta-riboside. Nicotinamide D-ribonucleotide + H2O <=> Nicotinamide-beta-riboside + Orthophosphate (R02323, EC 3.1.3.5). Catalysed by 5'/3'-nucleotidase: surE.

Name of this pathway: Nicotinate and nicotinamide metabolism - Chlamydia trachomatis A/HAR-13
KEGG pathway cta00760
Class: Metabolism > Metabolism of cofactors and vitamins
